One subsystem of AGORA2 Bacteroides dorei ERR2221252, a genome-scale metabolic model of Bacteroides dorei ERR2221252, version 2.01: 13 reactions and 14 genes.

- D-ribulose 5-phosphate(2-) ⇌ D-Arabinose 5-phosphate in the cytosol. arabinose-5-phosphate isomerase (EC 5.3.1.13), encoded by ERR2221252.contigs.RAST.CDS.3893. MetaNetX MNXR300.
- L-arabinitol + NADP+ ⇌ L-arabinose + H+ + NADPH in the cytosol. L-arabinitol:NADP oxidoreductase (EC 1.1.1.21), encoded by ERR2221252.contigs.RAST.CDS.519. MetaNetX MNXR757.
- L-arabinose ⇌ L-Ribulose in the cytosol. L-arabinose isomerase (EC 5.3.1.4), encoded by ERR2221252.contigs.RAST.CDS.2783. MetaNetX MNXR5440.
- D-Altronate → 2-Dehydro-3-deoxy-D-gluconate + H2O in the cytosol. altronate hydrolase (EC 4.2.1.7), encoded by ERR2221252.contigs.RAST.CDS.2607. MetaNetX MNXR686.
- 2-Dehydro-3-deoxy-D-gluconate + ATP → 2-Dehydro-3-deoxy-D-gluconate 6-phosphate + ADP + H+ in the cytosol. 2-dehydro-3-deoxygluconokinase (EC 2.7.1.178, 2.7.1.45), encoded by ERR2221252.contigs.RAST.CDS.4515 or ERR2221252.contigs.RAST.CDS.2609.
- D-glucuronate ⇌ D-Fructuronate in the cytosol. glucuronate isomerase (D-glucuronate) (EC 5.3.1.12), encoded by ERR2221252.contigs.RAST.CDS.2626. MetaNetX MNXR2849.
- D-Mannonate + NAD+ ⇌ D-Fructuronate + H+ + NADH in the cytosol. Mannonate oxidoreductase (EC 1.1.1.57), encoded by ERR2221252.contigs.RAST.CDS.3903. MetaNetX MNXR3421.
- D-Galacturonate ⇌ D-Tagaturonate in the cytosol. glucuronate isomerase (D-galacturonate) (EC 5.3.1.12), encoded by ERR2221252.contigs.RAST.CDS.2626. MetaNetX MNXR84894.
- D-Altronate + NAD+ ⇌ H+ + NADH + D-Tagaturonate in the cytosol. tagaturonate reductase (EC 1.1.1.58), encoded by ERR2221252.contigs.RAST.CDS.2627. MetaNetX MNXR4977.
- D-Mannonate → 2-Dehydro-3-deoxy-D-gluconate + H2O in the cytosol. D-mannonate hydrolyase (EC 4.2.1.8), encoded by ERR2221252.contigs.RAST.CDS.2589 or ERR2221252.contigs.RAST.CDS.3902. MetaNetX MNXR3617.
- L-Ribulose 5-phosphate ⇌ D-xylulose 5-phosphate(2-) in the cytosol. L-ribulose-phosphate 4-epimerase (EC 5.1.3.4), encoded by ERR2221252.contigs.RAST.CDS.2782. MetaNetX MNXR4588.
- ATP + L-xylulose ⇌ ADP + H+ + L-Xylulose 1-phosphate in the cytosol. Rhamnulokinase (EC 2.7.1.5), encoded by ERR2221252.contigs.RAST.CDS.4134. MetaNetX MNXR73818.
- aldehydo-D-xylose ⇌ D-xylulose in the cytosol. xylose isomerase (EC 5.3.1.5), encoded by ERR2221252.contigs.RAST.CDS.1409. MetaNetX MNXR93714.

Genes: ERR2221252.contigs.RAST.CDS.3893, ERR2221252.contigs.RAST.CDS.519, ERR2221252.contigs.RAST.CDS.2607, ERR2221252.contigs.RAST.CDS.2783, ERR2221252.contigs.RAST.CDS.4515, ERR2221252.contigs.RAST.CDS.2609, ERR2221252.contigs.RAST.CDS.2626, ERR2221252.contigs.RAST.CDS.3903, ERR2221252.contigs.RAST.CDS.2589, ERR2221252.contigs.RAST.CDS.3902, ERR2221252.contigs.RAST.CDS.2782, ERR2221252.contigs.RAST.CDS.4134, ERR2221252.contigs.RAST.CDS.2627, ERR2221252.contigs.RAST.CDS.1409

Subsystem: Pentose and glucuronate interconversions